AGORA2 Salmonella enterica subsp enterica serovar Newport str CVM 4176: Butanoate metabolism
Organism: Salmonella enterica subsp enterica serovar Newport str CVM 4176
13 reactions and 13 genes.

reaction | equation | compartment | EC | gene rule | PMID
(S)-3-Hydroxybutanoyl-coa[c] 3-epimerase | (S)-3-hydroxybutanoyl-CoA(4-) <=> (R)-3-hydroxybutanoyl-CoA(4-) | cytosol | 5.1.2.3 | SEEN176_RS26165 or SEEN176_RS26165 | -
acetoin dehydrogenase complex | (R)-Acetoin + CoA + NAD+ <=> Acetaldehyde + Acetyl-CoA + H+ + NADH | cytosol | 2.3.1.190 | unknown genes and SEEN176_RS35710 and SEEN176_RS35705 | -
Acetyl-CoA:acetoacetyl-CoA transferase, reversible | Acetoacetyl-CoA + Acetate <=> Acetoacetate + Acetyl-CoA | cytosol | 2.8.3.8 | SEEN176_RS38730 and SEEN176_RS38730 | -
Acetoacetate hydro-lyase | Acetoacetate <=> 3-Butynoate + H2O | cytosol | - | WP_001674702.1 | -
(R)-3-Hydroxybutanoate:NAD+ oxidoreductase | (R)-3-hydroxybutyrate + NAD+ <=> Acetoacetate + H+ + NADH | cytosol | 1.1.1.30 | SEEN176_RS46930 | -
acetyl-CoA: 4-hydroxybutanoate CoA transferase | 4-Hydroxybutanoate + Acetyl-CoA <=> 4-Hydroxybutyryl-CoA + Acetate | cytosol | 2.8.3.- | SEEN176_RS43955 | -
Acetyl-CoA:butyrate-CoA transferase, reversible | Acetate + Butanoyl-CoA <=> Acetyl-CoA + Butyrate | cytosol | 2.8.3.8 | SEEN176_RS38730 and SEEN176_RS38730 | -
Glutaconyl-1-CoA carboxy-lyase | Glutaconoyl-CoA <=> crotonoyl-CoA(4-) + CO2 | cytosol | - | WP_001180856.1 | -
acyl-CoA dehydrogenase (butanoyl-CoA) | crotonoyl-CoA(4-) + H+ + NADH <=> Butanoyl-CoA + NAD+ | cytosol | 1.3.8.1 | SEEN176_RS42515 | -
glutaryl-CoA dehydrogenase | FAD + glutaryl-CoA(5-) + H+ => crotonoyl-CoA(4-) + CO2 + FADH2 | cytosol | 1.3.8.6 | - | -
Hydroxymethylglutaryl-CoA lyase | Hydroxymethylglutaryl-CoA => Acetoacetate + Acetyl-CoA | cytosol | 4.1.3.4 | SEEN176_RS43945 | -
succinate-semialdehyde dehydrogenase (NAD), reversible | H2O + NAD+ + Succinic semialdehyde <=> 2 H+ + NADH + Succinate | cytosol | 1.2.1.16, 1.2.1.24 | SEEN176_RS29625 or SEEN176_RS41525 | -
succinate-semialdehyde dehydrogenase (NADP), reversible | H2O + NADP+ + Succinic semialdehyde <=> 2 H+ + NADPH + Succinate | cytosol | 1.2.1.16 | SEEN176_RS32845 | -